A KEGG organism pathway
Organism: Yersinia enterocolitica subsp. palearctica 105.5R(r) (serotype:O:9) (Prokaryotes > Bacteria > Enterobacteria > Yersinia)
The steps and any description are KEGG's general ones. This genome's genes are matched to them by orthology.

Reaction sequence 1:
1) D-Fructose 6-phosphate => D-Glucosamine 6-phosphate. L-Glutamine + D-Fructose 6-phosphate <=> L-Glutamate + D-Glucosamine 6-phosphate (R00768, EC 2.6.1.16). Catalysed by glutamine---fructose-6-phosphate transaminase (isomerizing): YE105_C3927.
2) D-Glucosamine 6-phosphate <=> alpha-D-Glucosamine 1-phosphate. alpha-D-Glucosamine 1-phosphate <=> D-Glucosamine 6-phosphate (R02060, EC 5.4.2.10). Catalysed by phosphoglucosamine mutase: YE105_C0451.
3) alpha-D-Glucosamine 1-phosphate => N-Acetyl-alpha-D-glucosamine 1-phosphate. Acetyl-CoA + alpha-D-Glucosamine 1-phosphate <=> CoA + N-Acetyl-alpha-D-glucosamine 1-phosphate (R05332, EC 2.3.1.157). Catalysed by bifunctional UDP-N-acetylglucosamine pyrophosphorylase / glucosamine-1-phosphate N-acetyltransferase: YE105_C3928.
4) N-Acetyl-alpha-D-glucosamine 1-phosphate => UDP-N-acetyl-alpha-D-glucosamine. UTP + N-Acetyl-alpha-D-glucosamine 1-phosphate <=> Diphosphate + UDP-N-acetyl-alpha-D-glucosamine (R00416, EC 2.7.7.23). Catalysed by bifunctional UDP-N-acetylglucosamine pyrophosphorylase / glucosamine-1-phosphate N-acetyltransferase: YE105_C3928.
5) UDP-N-acetyl-alpha-D-glucosamine => UDP-N-acetyl-3-(1-carboxyvinyl)-D-glucosamine. Phosphoenolpyruvate + UDP-N-acetyl-alpha-D-glucosamine <=> UDP-N-acetyl-3-(1-carboxyvinyl)-D-glucosamine + Orthophosphate (R00660, EC 2.5.1.7). Catalysed by UDP-N-acetylglucosamine 1-carboxyvinyltransferase: YE105_C3454.
6) UDP-N-acetyl-3-(1-carboxyvinyl)-D-glucosamine => UDP-N-acetylmuramate. UDP-N-acetylmuramate + NAD+ <=> UDP-N-acetyl-3-(1-carboxyvinyl)-D-glucosamine + NADH + H+ (R03191, EC 1.3.1.98). Catalysed by UDP-N-acetylmuramate dehydrogenase: YE105_C0277. Alternatively: UDP-N-acetylmuramate + NADP+ <=> UDP-N-acetyl-3-(1-carboxyvinyl)-D-glucosamine + NADPH + H+ (R03192, EC 1.3.1.98). Catalysed by UDP-N-acetylmuramate dehydrogenase: YE105_C0277.

Reaction sequence 2:
1) alpha-D-Glucose => alpha-D-Glucose 6-phosphate. ATP + alpha-D-Glucose <=> ADP + alpha-D-Glucose 6-phosphate (R01786, EC 2.7.1.2). Catalysed by glucokinase: YE105_C2887.
2) alpha-D-Glucose 6-phosphate <=> D-Glucose 1-phosphate. D-Glucose 1-phosphate <=> alpha-D-Glucose 6-phosphate (R00959, EC 5.4.2.2). Catalysed by phosphoglucomutase: YE105_C1269.
3) D-Glucose 1-phosphate <=> UDP-glucose. UTP + D-Glucose 1-phosphate <=> Diphosphate + UDP-glucose (R00289, EC 2.7.7.9). Catalysed by UTP--glucose-1-phosphate uridylyltransferase: YE105_C1502, YE105_C1503.

Reaction sequence 3:
1) D-Fructose 6-phosphate <=> D-Mannose 6-phosphate. D-Mannose 6-phosphate <=> D-Fructose 6-phosphate (R00772, EC 5.3.1.8). Catalysed by mannose-6-phosphate isomerase: YE105_C3831, YE105_C2193.
2) D-Mannose 6-phosphate <=> D-Mannose 1-phosphate (R01818, EC 5.4.2.8). Catalysed by phosphomannomutase: YE105_C1501.
3) D-Mannose 1-phosphate <=> GDP-mannose. GTP + D-Mannose 1-phosphate <=> Diphosphate + GDP-mannose (R00885, EC 2.7.7.13). Catalysed by mannose-1-phosphate guanylyltransferase: YE105_C1500.
4) GDP-mannose => GDP-4-dehydro-6-deoxy-D-mannose. GDP-mannose <=> GDP-4-dehydro-6-deoxy-D-mannose + H2O (R00888, EC 4.2.1.47). Catalysed by GDPmannose 4,6-dehydratase: YE105_C1504.
5) GDP-4-dehydro-6-deoxy-D-mannose => GDP-4-amino-4,6-dideoxy-alpha-D-mannose. GDP-4-amino-4,6-dideoxy-alpha-D-mannose + 2-Oxoglutarate <=> GDP-4-dehydro-6-deoxy-D-mannose + L-Glutamate (R10460, EC 2.6.1.102). Catalysed by perosamine synthetase: YE105_C1505.

Reaction sequence 4:
1) alpha-D-Galactose => alpha-D-Galactose 1-phosphate. ATP + alpha-D-Galactose <=> ADP + alpha-D-Galactose 1-phosphate (R01092, EC 2.7.1.6). Catalysed by galactokinase: YE105_C1321.
2) alpha-D-Galactose 1-phosphate <=> UDP-alpha-D-galactose. UDP-glucose + alpha-D-Galactose 1-phosphate <=> D-Glucose 1-phosphate + UDP-alpha-D-galactose (R00955, EC 2.7.7.12). Catalysed by UDPglucose--hexose-1-phosphate uridylyltransferase: YE105_C1322.

Further reactions:
1,6-Anhydro-N-acetyl-beta-muramate => N-Acetylmuramic acid 6-phosphate. ATP + 1,6-Anhydro-N-acetyl-beta-muramate + H2O <=> ADP + N-Acetylmuramic acid 6-phosphate (R12755, EC 2.7.1.170). Catalysed by anhydro-N-acetylmuramic acid kinase: YE105_C2050.
UDP-glucose => UDP-glucuronate. UDP-glucose + H2O + 2 NAD+ <=> UDP-glucuronate + 2 NADH + 2 H+ (R00286, EC 1.1.1.22). Catalysed by UDPglucose 6-dehydrogenase: YE105_C2285.
N-Acetyl-D-glucosamine => N-Acetyl-D-glucosamine 6-phosphate. ATP + N-Acetyl-D-glucosamine <=> ADP + N-Acetyl-D-glucosamine 6-phosphate (R01201, EC 2.7.1.59). Catalysed by N-acetylglucosamine kinase: YE105_C2457.
UDP-glucose <=> UDP-alpha-D-galactose (R00291, EC 5.1.3.2). Catalysed by UDP-glucose 4-epimerase: YE105_C1183, YE105_C1323.
D-Glucosamine 6-phosphate => D-Fructose 6-phosphate. D-Glucosamine 6-phosphate + H2O <=> D-Fructose 6-phosphate + Ammonia (R00765, EC 3.5.99.6). Catalysed by glucosamine-6-phosphate deaminase: YE105_C1258.
UDP-N-acetyl-alpha-D-glucosamine <=> UDP-N-acetyl-D-mannosamine (R00420, EC 5.1.3.14). Catalysed by UDP-N-acetylglucosamine 2-epimerase (non-hydrolysing): YE105_C0174.
N-Acetyl-D-mannosamine => N-Acetyl-D-mannosamine 6-phosphate. ATP + N-Acetyl-D-mannosamine <=> ADP + N-Acetyl-D-mannosamine 6-phosphate (R02705, EC 2.7.1.60). Catalysed by N-acylmannosamine kinase: YE105_C2918.
N-Acetyl-D-mannosamine 6-phosphate <=> N-Acetyl-D-glucosamine 6-phosphate. N-Acetyl-D-glucosamine 6-phosphate <=> N-Acetyl-D-mannosamine 6-phosphate (R02087, EC 5.1.3.9). Catalysed by N-acylglucosamine-6-phosphate 2-epimerase: YE105_C2919.
N-Acetyl-D-glucosamine 6-phosphate => D-Glucosamine 6-phosphate. N-Acetyl-D-glucosamine 6-phosphate + H2O <=> D-Glucosamine 6-phosphate + Acetate (R02059, EC 3.5.1.25). Catalysed by N-acetylglucosamine-6-phosphate deacetylase: YE105_C1257.
N-Acetyl-D-glucosamine => N-Acetyl-D-glucosamine 6-phosphate. Protein N(pi)-phospho-L-histidine + N-Acetyl-D-glucosamine <=> Protein histidine + N-Acetyl-D-glucosamine 6-phosphate (R05199, EC 2.7.1.193). Catalysed by sugar PTS system EIIA component: YE105_C2905; N-acetylglucosamine PTS system EIICBA or EIICB component: YE105_C1259.
Chitobiose => N-Acetyl-D-glucosamine. Chitobiose + H2O <=> 2 N-Acetyl-D-glucosamine (R00022, EC 3.2.1.52). Catalysed by beta-N-acetylhexosaminidase: YE105_C3385, YE105_C2465.
N-Acetylmuramic acid 6-phosphate <=> N-Acetyl-D-glucosamine 6-phosphate. (R)-Lactate + N-Acetyl-D-glucosamine 6-phosphate <=> N-Acetylmuramic acid 6-phosphate + H2O (R08555, EC 4.2.1.126). Catalysed by N-acetylmuramic acid 6-phosphate etherase: YE105_C3387, YE105_C3063.
N-Acetylmuramate => N-Acetylmuramic acid 6-phosphate. N-Acetylmuramate + Protein N(pi)-phospho-L-histidine <=> N-Acetylmuramic acid 6-phosphate + Protein histidine (R08559, EC 2.7.1.192). Catalysed by sugar PTS system EIIA component: YE105_C2905; N-acetylmuramic acid PTS system EIICB component: YE105_C3388.
alpha-D-Glucose 6-phosphate <=> beta-D-Fructose 6-phosphate (R02740, EC 5.3.1.9). Catalysed by glucose-6-phosphate isomerase: YE105_C3588.
alpha-D-Glucose 6-phosphate <=> D-Fructose 6-phosphate (R13199, EC 5.3.1.9). Catalysed by glucose-6-phosphate isomerase: YE105_C3588.
D-Glucose 1-phosphate <=> ADP-glucose. ATP + D-Glucose 1-phosphate <=> Diphosphate + ADP-glucose (R00948, EC 2.7.7.27). Catalysed by glucose-1-phosphate adenylyltransferase: YE105_C3730.
D-Mannose => D-Mannose 6-phosphate. Protein N(pi)-phospho-L-histidine + D-Mannose <=> Protein histidine + D-Mannose 6-phosphate (R02630, EC 2.7.1.191). Catalysed by mannose PTS system EIIAB component: YE105_C2392; mannose PTS system EIIC component: YE105_C2393; mannose PTS system EIID component: YE105_C2394.
D-Fructose => D-Fructose 6-phosphate. ATP + D-Fructose <=> ADP + D-Fructose 6-phosphate (R00760, EC 2.7.1.4). Catalysed by fructokinase: YE105_C3824, YE105_C1082, YE105_C0566.
D-Glucose => alpha-D-Glucose 6-phosphate. Protein N(pi)-phospho-L-histidine + D-Glucose <=> Protein histidine + alpha-D-Glucose 6-phosphate (R02738, EC 2.7.1.199). Catalysed by sugar PTS system EIIA component: YE105_C2905; glucose PTS system EIICB or EIICBA component: YE105_C2476; maltose/glucose PTS system EIICB component: YE105_C2197.

Other genes on the map:
YE105_C2920: N-acetylneuraminate lyase [K01639; EC 4.1.3.3]
YE105_C0175: UDP-N-acetyl-D-mannosamine dehydrogenase [K02472; EC 1.1.1.336]
YE105_C2003: bifunctional UDP-glucuronic acid decarboxylase/UDP-4-amino-4-deoxy-L-arabinose formyltransferase [K10011; EC 2.1.2.13, 1.1.1.305]
YE105_C2001: UDP-4-amino-4-deoxy-L-arabinose--oxoglutarate aminotransferase [K07806; EC 2.6.1.87]
YE105_C2002: undecaprenyl phosphate 4-deoxy-4-formamido-L-arabinose transferase [K10012; EC 2.4.2.53]
YE105_C2004: hypothetical protein [K13014; EC 3.5.1.-]

The pathway described above: Amino sugar and nucleotide sugar metabolism - Yersinia enterocolitica subsp. palearctica 105.5R(r) (serotype:O:9)
KEGG pathway yep00520
Class: Metabolism > Glycan biosynthesis and metabolism

Modules complete in this genome:
UDP-Glc biosynthesis, Glc => UDP-Glc (M00549)
UDP-Gal biosynthesis, Gal => UDP-Gal (M00554)
UDP-GlcNAc biosynthesis, prokaryotes, Fru-6P => UDP-GlcNAc (M00909)
UDP-MurNAc biosynthesis, Fru-6P => UDP-MurNAc (M00995)
GDP-D-Rha4N biosynthesis, Fru-6P => GDP-D-Rha4N (M01006)
GDP-Man biosynthesis, Fru-6P => GDP-Man (M01000)
